Terpenoid backbone biosynthesis in Coprobacter secundus subsp. similis
Subsystem of 2751153.3 (emmamglass/ProbioticsAndWomensHealth), a genome-scale metabolic model of Coprobacter secundus subsp. similis. It holds 14 reactions and 10 genes.
The model file names no subsystems; reactions are grouped by the subsystem or pathway that their identifiers have in BiGG, VMH, KEGG or MetaCyc, so a group may be only a fragment of its pathway.
Identifiers like bxy:BXY_13450 are KEGG genes, often of other species, which seem to stand in for this genome's matching genes.

- 2-C-methyl-D-erythritol4-phosphate + NADP <-> 1-deoxy-D-xylulose5-phosphate + NADPH + H+ in the cytosol. 1-Deoxy-D-xylulose-5-phosphate isomeroreductase (EC 1.1.1.267), encoded by bxy:BXY_13450.
- 2-C-methyl-D-erythritol2-4-cyclodiphosphate + CMP -> 2-phospho-4--cytidine5-diphospho-2-C-methyl-D-erythritol in the cytosol. 2-C-methyl-D-erythritol 2,4-cyclodiphosphate synthase (EC 4.6.1.12), encoded by bvs:BARVI_10215.
- 4--cytidine5-diphospho-2-C-methyl-D-erythritol + ATP <-> ADP + H+ + 2-phospho-4--cytidine5-diphospho-2-C-methyl-D-erythritol in the cytosol. Cdp-Me Kinase (EC 2.7.1.148), encoded by bvs:BARVI_02845.
- 2 H+ + 2-C-methyl-D-erythritol2-4-cyclodiphosphate + 2 Reducedferredoxin <-> 1-Hydroxy-2-methyl-2-butenyl 4-diphosphate + H2O + 2 Oxidizedferredoxin in the cytosol. (E)-4-hydroxy-3-methylbut-2-en-1-yl-diphosphate:oxidized ferredoxin (EC 1.17.7.1), encoded by bvs:BARVI_07235.
- NADH + H+ + 1-Hydroxy-2-methyl-2-butenyl 4-diphosphate -> H2O + NAD + DMAPP in the cytosol. (E)-4-hydroxy-3-methylbut-2-en-1-yl diphosphate reductase (EC 1.17.1.2), encoded by bvs:BARVI_05825 or piv:NCTC13079_00754.
- DMAPP + Isopentenyldiphosphate -> PPi + H+ + Geranyldiphosphate in the cytosol. (2E,6E)-farnesyl diphosphate synthetase (EC 2.5.1.1), encoded by bvs:BARVI_05805.
- Isopentenyldiphosphate + Geranyldiphosphate -> Farnesyldiphosphate + PPi + H+ in the cytosol. (2E,6E)-farnesyl diphosphate synthase (EC 2.5.1.10), encoded by bvs:BARVI_05805.
- Isopentenyldiphosphate + Farnesyldiphosphate -> Geranylgeranyl diphosphate + PPi + H+ in the cytosol. Trans,Trans-Farnesyl-Diphosphate:Isopentenyl-Diphosphate Farnesyltranstransferase (EC 2.5.1.29), encoded by bvs:BARVI_05805.
- 5 Isopentenyldiphosphate + Farnesyldiphosphate -> 5 PPi + 5 H+ + Farnesylfarnesylgeraniol in the cytosol. (2E,6E)-Farnesyl-Diphosphate:Isopentenyl-Diphosphate Farnesyltranstransferase (Adding 5 Isopentenyl Units) (EC 2.5.1.90), encoded by bvs:BARVI_07315.
- Isopentenyldiphosphate <-> DMAPP in the cytosol. Isopentenylpyrophosphate Isomerase (EC 5.3.3.2), encoded by csr:Cspa_c38040.
- NADPH + H+ + 1-Hydroxy-2-methyl-2-butenyl 4-diphosphate -> H2O + NADP + Isopentenyldiphosphate in the cytosol. (E)-4-hydroxy-3-methylbut-2-en-1-yl diphosphate reductase (EC 1.17.1.2), encoded by bvs:BARVI_05825 or piv:NCTC13079_00754.
- trans,trans,cis-Geranylgeranyl diphosphate + 7 Isopentenyldiphosphate -> 7 PPi + 7 H+ + Bactoprenyl diphosphate in the cytosol. Di-Trans,Poly-Cis-Decaprenyl-Diphosphate:Isopentenyl-Diphosphate (EC 2.5.1.31), encoded by toh:BCB71_06970.
- Isopentenyl phosphate + ATP + H+ <-> ADP + Isopentenyldiphosphate in the cytosol. Isopentenyl Phosphate Kinase (EC 2.7.4.-, 2.7.4.26), no gene assigned.
- 2 NADP + CoA + Mevalonic acid <-> HMG-CoA + 2 NADPH + 2 H+ in the cytosol. (R)-Mevalonate:NADP+ oxidoreductase (CoA acylating) (EC 1.1.1.34), no gene assigned.